Porphyrin and chlorophyll metabolism in Bacteroides fragilis
Subsystem of . (ModelSEED/MicrobiomeNotebooks), a genome-scale metabolic model of Bacteroides fragilis. It holds 34 reactions and 20 genes.
The model file names no subsystems; reactions are grouped by the subsystem or pathway that their identifiers have in BiGG, VMH, KEGG or MetaCyc, so a group may be only a fragment of its pathway.

reaction | equation | compartment | EC | gene rule | PMID
S-Adenosyl-L-methionine:precorrin-4 C20-methyltransferase | S-Adenosyl-L-methionine + Precorrin 2 <-> S-Adenosyl-homocysteine + H+ + Precorrin 3A | cytosol | 2.1.1.130 | DNPFAC_16295 | -
cobalt-precorrin-4 methyltransferase | S-Adenosyl-L-methionine + Cobalt-precorrin 4 <-> S-Adenosyl-homocysteine + H+ + Cobalt-precorrin 5 | cytosol | 2.1.1.133 | DNPFAC_17450 | -
S-adenosyl-L-methionine:precorrin-4 C11 methyltransferase | S-Adenosyl-L-methionine + Precorrin 4 <-> S-Adenosyl-homocysteine + H+ + Precorrin 5 | cytosol | 2.1.1.133 | DNPFAC_17450 | -
S-adenosyl-L-methionine:cobalt-precorrin-5B (C1)-methyltransferase | S-Adenosyl-L-methionine + Cobalt-precorrin 5B <-> S-Adenosyl-homocysteine + H+ + Cobalt-precorrin 6 | cytosol | 2.1.1.195 | DNPFAC_17455 | -
S-Adenosyl-L-methionine:precorrin-3B C17-methyltransferase | S-Adenosyl-L-methionine + Precorrin 3B <-> S-Adenosyl-homocysteine + 2 H+ + Precorrin 4 | cytosol | 2.1.1.131 | DNPFAC_17440 | -
precorrin-3B C17-methyltransferase | S-Adenosyl-L-methionine + Cobalt-precorrin 3 <-> S-Adenosyl-homocysteine + Cobalt-precorrin 4 | cytosol | 2.1.1.131 | DNPFAC_17440 | -
rxn07588 | S-Adenosyl-L-methionine + Cobalt-precorrin 6B <-> S-Adenosyl-homocysteine + H+ + Cobalt-precorrin 7 | cytosol | 2.1.1.-, 2.1.1.132 | DNPFAC_17445 | -
S-adenosyl-L-methionine:cobalt-factor-II C20-methyltransferase | S-Adenosyl-L-methionine + Cobalt-precorrin 2 <-> S-Adenosyl-homocysteine + H+ + Cobalt-factor III | cytosol | 2.1.1.151 | DNPFAC_16295 | -
S-adenosyl-L-methionine:precorrin-7 C15-methyltransferase (C-12-decarboxylating) | S-Adenosyl-L-methionine + Cobalt-precorrin 7 -> CO2 + S-Adenosyl-homocysteine + Cobalt-precorrin 8 | cytosol | 2.1.1.196 | DNPFAC_17445 | -
precorrin-8X methylmutase | 2 H+ + Cobalt-precorrin 8 <-> Cobyrinate | cytosol | 5.4.1.2, 5.4.99.60 | DNPFAC_17440 | -
cobyrinate:L-glutamine amido-ligase (ADP-forming) | 2 H2O + 2 ATP + 2 L-Glutamine + Cobyrinate -> 2 ADP + 2 Phosphate + 2 L-Glutamate + 2 H+ + Cob(II)yrinate diamide | cytosol | 6.3.5.11 | DNPFAC_17385 | -
hydrogenobyrinic-acid-a,c-diamide:cobalt cobalt-ligase (ADP-forming) | H2O + ATP + Co2+ + Hydrogenobyrinate diamide <-> ADP + Phosphate + 5 H+ + Cob(II)yrinate diamide | cytosol | 6.6.1.2 | DNPFAC_18510 | -
S-adenosyl-L-methionine:cobalt-precorrin-7 C5-methyltransferase | S-Adenosyl-L-methionine + Cobalt-precorrin 7 -> S-Adenosyl-homocysteine + H+ + Cobalt-precorrin 8 | cytosol | 2.1.1.289 | DNPFAC_17445 | -
precorrin-6A reductase | NADPH + H+ + Cobalt-precorrin 6 <-> NADP + Cobalt-precorrin 6B | cytosol | 1.3.1.54 | DNPFAC_17455 | -
cobalt-precorrin 5A acylhydrolase | H2O + Cobalt-precorrin 5 <-> Acetaldehyde + Cobalt-precorrin 5B | cytosol | 3.7.1.12 | DNPFAC_17450 | -
Hydroxymethylbilane hydro-lyase(cyclizing) | Hydroxymethylbilane <-> H2O + UroporphyrinogenIII | cytosol | 4.2.1.75 | DNPFAC_04210 | -
ATP:cob(I)yrinic acid-a,c-diamide Cobeta-adenosyltransferase | ATP + H+ + Cob(I)yrinate diamide -> Triphosphate + Adenosyl cobyrinate diamide | cytosol | 2.5.1.17 | DNPFAC_02295 or DNPFAC_17380 | -
ATP:cob(I)alamin Co-beta-adenosyltransferase | ATP + Cbl <-> Calomide + Triphosphate | cytosol | 2.5.1.17 | DNPFAC_02295 or DNPFAC_17380 | -
Adenosylcobalamin 5'-phosphate synthase | alpha-Ribazole + Adenosylcobinamide-GDP <-> H+ + GMP + Calomide | cytosol | 2.7.8.26 | DNPFAC_17310 | -
adenosylcobyric acid synthase (glutamine-hydrolysing) | 4 H2O + 4 ATP + 4 L-Glutamine + Adenosyl cobyrinate diamide -> 4 ADP + 4 Phosphate + 4 L-Glutamate + 4 H+ + Adenosylcobyric acid | cytosol | 6.3.5.10 | DNPFAC_17330 | -
adenosylcobyric acid:(R)-1-aminopropan-2-yl phosphate ligase | ATP + (R)-1-Aminopropan-2-yl phosphate + Adenosylcobyric acid -> ADP + Phosphate + H+ + Adenosyl cobinamide phosphate | cytosol | 6.3.1.10 | DNPFAC_17320 | -
Adenosyl cobinamide phosphate guanyltransferase | GTP + Adenosyl cobinamide phosphate -> PPi + H+ + Adenosylcobinamide-GDP | cytosol | 2.7.7.62 | DNPFAC_17300 | -
adenosylcobyric acid:(R)-1-aminopropan-2-ol ligase (ADP-forming) | ATP + 1-Aminopropan-2-ol + Adenosylcobyric acid -> ADP + Phosphate + H+ + Adenosyl cobinamide | cytosol | 6.3.1.10 | DNPFAC_17320 | -
Adenosyl cobinamide kinase | ATP + Adenosyl cobinamide -> ADP + H+ + Adenosyl cobinamide phosphate | cytosol | 2.7.1.156 | DNPFAC_17300 | -
rxn04413 | GTP + Adenosyl cobinamide -> GDP + H+ + Adenosyl cobinamide phosphate | cytosol | 2.7.1.156 | DNPFAC_17300 | -
L-threonine-O-3-phosphate carboxy-lyase | H+ + L-Threonine phosphate -> CO2 + (R)-1-Aminopropan-2-yl phosphate | cytosol | 4.1.1.81 | DNPFAC_17325 | -
coproporphyrinogen-III:S-adenosyl-L-methionine oxidoreductase(decarboxylating) | 2 S-Adenosyl-L-methionine + CoproporphyrinogenIII -> 2 CO2 + 2 L-Methionine + ProtoporphyrinogenIX + 2 5'-Deoxyadenosine | cytosol | 1.3.98.3, 1.3.99.22 | DNPFAC_13535 | -
Protoporphyrinogen-IX:oxygen oxidoreductase | 3 O2 + 2 ProtoporphyrinogenIX -> 6 H2O + 2 Protoporphyrin | cytosol | 1.3.3.4 | DNPFAC_13530 | -
protoporphyrinogen oxidase | 3 O2 + ProtoporphyrinogenIX <-> 3 H2O2 + Protoporphyrin | cytosol | 1.3.3.4 | DNPFAC_13530 | -
sirohydrochlorin cobalt-lyase | Co2+ + Sirohydrochlorin <-> 2 H+ + Cobalt-precorrin 2 | cytosol | 4.99.1.3 | DNPFAC_17425 or DNPFAC_17425 | -
ATP:cobinamide Cobeta-adenosyltransferase | ATP + H+ + Cobinamide -> Triphosphate + Adenosyl cobinamide | cytosol | 2.5.1.17 | DNPFAC_02295 or DNPFAC_17380 | -
Nicotinate-nucleotide:dimethylbenzimidazole phospho-D-ribosyltransferase | Nicotinate ribonucleotide + Dimethylbenzimidazole <-> H+ + Niacin + alpha-Ribazole 5'-phosphate | cytosol | 2.4.2.21 | DNPFAC_17305 | -
alpha-ribazole 5-phosphate phosphatase | H2O + alpha-Ribazole 5'-phosphate -> Phosphate + alpha-Ribazole | cytosol | 3.1.3.73 | - | -
Bilirubin beta-diglucuronide glucuronosohydrolase | 2 H2O + Bilirubin-bisglucuronoside + 3 AH2 <-> 2 Glucuronate + D-Urobilinogen + 3 A | cytosol | 1.-.-.-, 3.2.1.31 | DNPFAC_05410 | -

Genes: DNPFAC_17450, DNPFAC_17320, DNPFAC_16295, DNPFAC_04210, DNPFAC_02295, DNPFAC_17380, DNPFAC_17325, DNPFAC_17300, DNPFAC_17330, DNPFAC_17440, DNPFAC_13535, DNPFAC_17425, DNPFAC_17455, DNPFAC_17310, DNPFAC_13530, DNPFAC_17385, DNPFAC_17305, DNPFAC_17445, DNPFAC_18510, DNPFAC_05410